Path2Models BMID000000140458: Glycine, serine and threonine metabolism
Organism: Pseudomonas putida S16
41 reactions and 100 genes.
The model assigns no subsystems; reactions are grouped by the KEGG pathway of their KEGG reaction, so a group may be only a fragment of its pathway. Arrows are two-way because the pipeline did not curate directions.

- 2-oxoglutarate + O-phospho-L-serine <=> 3-phospho-hydroxypyruvate + L-glutamate in the intracellular. 3-Phosphoserine:2-oxoglutarate aminotransferase (EC 2.6.1.52), encoded by PPS_1409 or MetaCyc_GH0R_1395_MONOMER.
- H(+) + NADH(2-) + 3-phospho-hydroxypyruvate <=> 3-phospho-D-glycerate + NAD(+) in the intracellular. 3-Phospho-D-glycerate:NAD+ 2-oxidoreductase (EC 1.1.1.95), encoded by PPS_1787 or PPS_5004 or MetaCyc_GH0R_4942_MONOMER.
- 3-phospho-D-glycerate <=> 2-phospho-D-glycerate in the intracellular. 2-Phospho-D-glycerate 2,3-phosphomutase (EC 5.4.2.1, 5.4.2.4), encoded by PPS_4902 or MetaCyc_GH0R_1833_MONOMER or MetaCyc_GH0R_3290_MONOMER or MetaCyc_GH0R_4840_MONOMER.
- H(+) + 2-phospho-D-glycerate + ADP <=> D-glycerate + ATP in the intracellular. ATP:(R)-glycerate 2-phosphotransferase (EC 2.7.1.165, 2.7.1.31), encoded by MetaCyc_GH0R_2710_MONOMER.
- H(+) + 3-phospho-D-glycerate + ADP <=> D-glycerate + ATP in the intracellular. ATP:(R)-glycerate 3-phosphotransferase (EC 2.7.1.31), encoded by PPS_2748 or MetaCyc_GH0R_2710_MONOMER.
- H(+) + NADH(2-) + 3-hydroxypyruvate <=> D-glycerate + NAD(+) in the intracellular. D-Glycerate:NAD+ 2-oxidoreductase (EC 1.1.1.26, 1.1.1.29, 1.1.1.79, 1.1.1.81), encoded by PPS_2415 or PPS_3704 or MetaCyc_GH0R_809_MONOMER or MetaCyc_GH0R_2285_MONOMER.
- H(+) + 3-hydroxypyruvate + NADPH <=> D-glycerate + NADP(+) in the intracellular. D-Glycerate:NADP+ 2-oxidoreductase (EC 1.1.1.79, 1.1.1.81, 1.1.1.92), encoded by PPS_2415 or PPS_3704 or MetaCyc_GH0R_3656_MONOMER.
- H2O + betaine aldehyde + NADP(+) <=> 2 H(+) + betaine + NADPH in the intracellular. p-Cumic alcohol:NADP+ oxidoreductase (EC 1.2.1.8), encoded by PPS_4909.
- H2O + betaine aldehyde + NAD(+) <=> 2 H(+) + NADH(2-) + betaine in the intracellular. p-cumic alcohol:NAD+ oxidoreductase (EC 1.2.1.3, 1.2.1.8), encoded by PPS_4909 or MetaCyc_GH0R_700_MONOMER or MetaCyc_GH0R_4847_MONOMER.
- homocysteine zwitterion + betaine <=> N,N-dimethylglycine zwitterion + L-methionine zwitterion in the intracellular. Trimethylaminoacetate:L-homosysteine S-methyltransferase (EC 2.1.1.5), encoded by PPS_1961 or PPS_4467.
- H(+) + NADH(2-) + L-aspartate 4-semialdehyde <=> L-homoserine zwitterion + NAD(+) in the intracellular. L-Homoserine:NAD+ oxidoreductase (EC 1.1.1.3), encoded by PPS_0664 or PPS_1120.
- H(+) + O-phosphonato-L-homoserine(2-) + ADP <=> ATP + L-homoserine zwitterion in the intracellular. ATP:L-homoserine O-phosphotransferase (EC 2.7.1.39), encoded by PPS_0086 or MetaCyc_GH0R_86_MONOMER.
- H(+) + L-aspartate 4-semialdehyde + NADPH <=> L-homoserine zwitterion + NADP(+) in the intracellular. L-homoserine:NADP+ oxidoreductase (EC 1.1.1.3), encoded by PPS_0664 or PPS_1120 or MetaCyc_GH0R_658_MONOMER or MetaCyc_GH0R_1106_MONOMER.
- H(+) + 4-phosphonato-L-aspartic acid(2-) + NADPH <=> L-aspartate 4-semialdehyde + NADP(+) + phosphate in the intracellular. L-Aspartate-4-semialdehyde:NADP+ oxidoreductase (phosphorylating) (EC 1.2.1.11), encoded by PPS_1578 or MetaCyc_GH0R_1564_MONOMER or MetaCyc_GH0R_1565_MONOMER.
- 2-oxoglutarate + L-2,4-diazaniumylbutyrate <=> L-aspartate 4-semialdehyde + L-glutamate in the intracellular. L-2,4-diaminobutyrate:2-oxoglutarate 4-aminotransferase (EC 2.6.1.-, 2.6.1.76), encoded by PPS_3617 or PPS_0722 or MetaCyc_GH0R_3571_MONOMER.
- H2O + L-aspartate 4-semialdehyde + NAD(+) <=> H(+) + H(+) + NADH(2-) + L-aspartate(1-) in the intracellular. L-Aspartate-4-semialdehyde:NAD+ oxidoreductase (EC 1.2.1.-), encoded by PPS_0721.
- ATP + L-aspartate(1-) <=> 4-phosphonato-L-aspartic acid(2-) + ADP in the intracellular. ATP:L-aspartate 4-phosphotransferase (EC 2.7.2.4), encoded by PPS_3817 or MetaCyc_GH0R_3769_MONOMER.
- H(+) + NADH(2-) + lipoylprotein <=> dihydrolipoylprotein + NAD(+) in the intracellular. dihydrolipoylprotein:NAD+ oxidoreductase (EC 1.8.1.4), encoded by PPS_3588 or PPS_3808 or PPS_5215.
- NH4(+) + dihydrolipoylprotein + (6R)-5,10-methylenetetrahydrofolate <=> (6S)-5,6,7,8-tetrahydrofolate + S(8)-aminomethyldihydrolipoylprotein in the intracellular. S-aminomethyldihydrolipoylprotein:(6S)-tetrahydrofolate aminomethyltransferase (ammonia-forming) (EC 2.1.2.10), encoded by PPS_1015 or PPS_5047 or PPS_0315 or PPS_0668.
- CO(2) + S(8)-aminomethyldihydrolipoylprotein <=> glycine + lipoylprotein in the intracellular. glycine:lipoylprotein oxidoreductase (decarboxylating and acceptor-aminomethylating) (EC 1.4.4.2), encoded by PPS_1017 or PPS_5045.
- glycine + acetaldehyde <=> L-allothreonine zwitterion in the intracellular. L-Allothreonine acetaldehyde-lyase (EC 4.1.2.48, 4.1.2.49, 4.1.2.5), encoded by PPS_0314.
- H2O + sarcosine + dioxygen <=> hydrogen peroxide + glycine + formaldehyde in the intracellular. sarcosine:oxygen oxidoreductase (demethylating) (EC 1.5.3.1), encoded by PPS_0316 or PPS_0317 or PPS_0318 or PPS_0319 or PPS_2154 or PPS_3265 or PPS_3266 or PPS_3267 or PPS_3268 or MetaCyc_GH0R_312_MONOMER or MetaCyc_GH0R_313_MONOMER or MetaCyc_GH0R_314_MONOMER or MetaCyc_GH0R_315_MONOMER.
- H2O + Electron-transferring flavoprotein + sarcosine <=> a reduced electron-transfer flavoprotein + glycine + formaldehyde in the intracellular. sarcosine:electron-transfer flavoprotein oxidoreductase (demethylating) (EC 1.5.8.3), encoded by PPS_0316 or PPS_0317 or PPS_0318 or PPS_0319 or PPS_2154 or PPS_3265 or PPS_3266 or PPS_3267 or PPS_3268.
- (6R)-5,10-methylenetetrahydrofolate + H2O + glycine <=> L-serine + (6S)-5,6,7,8-tetrahydrofolate in the intracellular. 5,10-Methylenetetrahydrofolate:glycine hydroxymethyltransferase (EC 2.1.2.1), encoded by PPS_0315 or PPS_0668 or PPS_1015 or PPS_5047 or MetaCyc_GH0R_310_MONOMER or MetaCyc_GH0R_311_MONOMER or MetaCyc_GH0R_662_MONOMER.
- H2O + O-phospho-L-serine <=> L-serine + phosphate in the intracellular. O-phospho-L-serine phosphohydrolase (EC 3.1.3.2, 3.1.3.26, 3.1.3.3, 3.1.3.8), encoded by PPS_4752 or MetaCyc_GH0R_4694_MONOMER.
- NH4(+) + pyruvate <=> L-serine in the intracellular. L-serine ammonia-lyase (EC 4.2.1.13, 4.3.1.15, 4.3.1.17, 4.3.1.19), encoded by PPS_0291 or PPS_1016 or PPS_2783 or PPS_0717 or PPS_2925 or PPS_4997 or MetaCyc_GH0R_287_MONOMER or MetaCyc_GH0R_1004_MONOMER or MetaCyc_GH0R_2745_MONOMER or MetaCyc_GH0R_2945_MONOMER.
- H(+) + CMP + 3-sn-phosphatidyl-L-serine <=> a CDP-diacylglycerol + L-serine in the intracellular. CDP-diacylglycerol:L-serine 3-phosphatidyltransferase (EC 2.7.8.8), encoded by PPS_3171 or PPS_4520 or MetaCyc_GH0R_772_MONOMER or MetaCyc_GH0R_776_MONOMER or MetaCyc_GH0R_3129_MONOMER or MetaCyc_GH0R_4462_MONOMER.
- H2O + D-glyceraldehyde 3-phosphate + L-tryptophan zwitterion <=> L-serine + (1S,2R)-1-C-(indol-3-yl)glycerol 3-phosphate(2-) in the intracellular. L-serine hydro-lyase [adding 1-C-(indol-3-yl)glycerol 3-phosphate; L-tryptophan and glyceraldehyde-3-phosphate-forming] (EC 4.2.1.20), encoded by PPS_0044 or PPS_0045 or MetaCyc_GH0R_45_MONOMER.
- L-serine + glyoxylate <=> glycine + 3-hydroxypyruvate in the intracellular. L-Serine:glyoxylate aminotransferase (EC 2.6.1.45), encoded by PPS_0315 or PPS_0668.
- glycine + acetaldehyde <=> L-threonine zwitterion in the intracellular. L-threonine acetaldehyde-lyase (glycine-forming) (EC 4.1.2.48, 4.1.2.5), encoded by PPS_0314 or MetaCyc_GH0R_310_MONOMER.
- NH4(+) + 2-oxobutanoate <=> L-threonine zwitterion in the intracellular. L-threonine ammonia-lyase (2-oxobutanoate-forming) (EC 4.3.1.19), encoded by PPS_0717 or PPS_2925 or PPS_4997 or MetaCyc_GH0R_287_MONOMER or MetaCyc_GH0R_1004_MONOMER or MetaCyc_GH0R_2745_MONOMER or MetaCyc_GH0R_2885_MONOMER or MetaCyc_GH0R_2945_MONOMER or MetaCyc_GH0R_4935_MONOMER.
- O-phosphonato-L-homoserine(2-) + H2O <=> L-threonine zwitterion + phosphate in the intracellular. O-phospho-L-homoserine phosphate-lyase (adding water;L-threonine-forming) (EC 4.2.3.1, 4.2.99.2), encoded by PPS_0662 or PPS_1121 or MetaCyc_GH0R_656_MONOMER or MetaCyc_GH0R_1107_MONOMER.
- H(+) + NADH(2-) + betaine aldehyde <=> NAD(+) + choline in the intracellular. R08557 (EC 1.1.1.-, 1.1.1.1, 1.1.99.1), encoded by PPS_0019 or PPS_4910 or MetaCyc_GH0R_4848_MONOMER.
- choline + an oxidized electron acceptor <=> AH2 + betaine aldehyde in the intracellular. choline:acceptor 1-oxidoreductase (EC 1.1.99.1), encoded by PPS_0019 or PPS_4910 or MetaCyc_GH0R_4848_MONOMER.
- H(+) + betaine aldehyde + NADPH <=> NADP(+) + choline in the intracellular. R08558 (EC 1.1.1.-, 1.1.1.1), encoded by PPS_0019 or PPS_4910.
- H2O + creatine zwitterion <=> urea + sarcosine in the intracellular. Creatine amidinohydrolase (EC 3.5.3.3), encoded by PPS_2272 or MetaCyc_GH0R_2244_MONOMER.
- H2O + ectoine zwitterion <=> N-alpha-Acetyl-L-2,4-diaminobutyrate in the intracellular. R09800 (EC 4.2.1.108), encoded by PPS_0719.
- H2O + N-alpha-Acetyl-L-2,4-diaminobutyrate <=> acetate + L-2,4-diazaniumylbutyrate in the intracellular. N2-acetyl-L-2,4-diaminobutanoate amidohydrolase (EC 3.5.1.-), encoded by PPS_0720.
- H2O + L-cystathionine dizwitterion <=> NH4(+) + 2-oxobutanoate + L-cysteine zwitterion in the intracellular. L-cystathionine cysteine-lyase (deaminating; 2-oxobutanoate-forming) (EC 4.4.1.1), encoded by MetaCyc_GH0R_3907_MONOMER.
- NH4(+) + pyruvate <=> D-serine zwitterion in the intracellular. D-serine ammonia-lyase (EC 4.3.1.18), encoded by PPS_3183 or MetaCyc_GH0R_3141_MONOMER.
- NH4(+) + hydrogen peroxide + methylglyoxal <=> ammonioacetone + H2O + dioxygen in the intracellular. aminoacetone:oxygen oxidoreductase(deaminating) (EC 1.4.3.21, 1.4.3.4), encoded by PPS_4827.